AGORA2 Escherichia coli TW10246: Methionine and cysteine metabolism
Organism: Escherichia coli TW10246
20 reactions and 22 genes.

- 5 Methyltetrahydropteroyltri L glutamate + S-Adenosyl-L-homocysteine + H+ <-> S-Adenosyl-L-methionine + Tetrahydropteroyltri L glutamate in the cytosol. Methyltransferase (EC 2.1.1.-), encoded by ECTW10246_RS24715.
- S-Adenosyl-L-homocysteine + H2O <-> Adenine + S-Ribosyl-L-homocysteine in the cytosol. S-adenosylhomocysteine nucleosidase reversible (EC 3.2.2.9), encoded by ECTW10246_RS21870 and ECTW10246_RS21870.
- S-Ribosyl-L-homocysteine -> 4,5-dihydroxy-2,3-pentanedione + L-homocysteine in the cytosol. S-ribosylhomocysteine cleavage enzyme (EC 4.4.1.21), encoded by ECTW10246_RS06930.
- L-homocysteine + L-serine -> L-cystathionine + H2O in the cytosol. Cystathionine Beta-Synthase (EC 4.2.1.22), encoded by 1005517.3.3654_5.peg or 1005517.3.3661_7.peg.
- L-cystathionine + H2O -> L-homocysteine + Ammonium + Pyruvate in the cytosol. cystathionine b-lyase (EC 4.4.1.8), encoded by ECTW10246_RS05250.
- 5-Methyltetrahydrofolate + L-homocysteine -> H+ + L-methionine + 5,6,7,8-Tetrahydrofolate in the cytosol. Methionine Synthase (EC 2.1.1.13), encoded by 1005517.3.5363.peg.
- ATP + H2O + L-methionine -> S-Adenosyl-L-methionine + phosphate + Diphosphate in the cytosol. Methionine Adenosyltransferase (EC 2.5.1.6), encoded by ECTW10246_RS05590.
- L-Methionine Sulfoxide + Reduced thioredoxin <-> H2O + L-methionine + Oxidized thioredoxin in the cytosol. L-methionine-S-oxide reductase, reversible (EC 1.8.4.13, 1.8.4.14), encoded by ECTW10246_RS23455.
- O-Acetyl-L-serine + Reduced thioredoxin + thiosulfate(2-) <-> Acetate + L-cysteine + H+ + Sulfite + Oxidized thioredoxin in the cytosol. cysteine synthase (Thiosulfate) (EC 2.5.1.47), encoded by ECTW10246_RS08335.
- L-cysteine + H2O -> Hydrogen sulfide + Ammonium + Pyruvate in the cytosol. Cysteine Desulfhydrase (EC 4.4.1.1), encoded by ECTW10246_RS05250.
- O-Acetyl-L-serine + Hydrogen sulfide -> Acetate + L-cysteine + H+ in the cytosol. cysteine synthase (EC 2.5.1.47), encoded by 1005517.3.3654_5.peg or 1005517.3.3661_7.peg.
- O-Acetyl-L-homoserine + L-cysteine -> Acetate + L-cystathionine + H+ in the cytosol. O-Acetyl-L-homoserine succinate-lyase (adding cysteine) (EC 2.5.1.48), encoded by 1005517.3.5325.peg.
- L-cysteine + O-Succinyl-L-homoserine <-> L-cystathionine + H+ + Succinate in the cytosol. O-succinylhomoserine lyase reversible (EC 4.2.99.9), encoded by ECTW10246_RS00600.
- H2O + O-Succinyl-L-homoserine <-> 2-Oxobutanoate + H+ + Ammonium + Succinate in the cytosol. O-succinylhomoserine lyase (elimination), reversible (EC 4.2.99.9), encoded by ECTW10246_RS00600.
- 5 Methyltetrahydropteroyltri L glutamate + L-homocysteine -> L-methionine + Tetrahydropteroyltri L glutamate in the cytosol. 5 methyltetrahydropteroyltriglutamate homocysteine S methyltransferase (EC 2.1.1.14), encoded by 1005517.3.48_18.peg.
- L-homoserine + Succinyl-CoA -> CoA + O-Succinyl-L-homoserine in the cytosol. homoserine O-succinyltransferase (EC 2.3.1.46), encoded by 1005517.3.5357.peg.
- Phosphoadenosine phosphosulfate + Reduced thioredoxin -> 2 H+ + adenosine 3,5-bismonophosphate(4-) + Sulfite + Oxidized thioredoxin in the cytosol. RE3009C, encoded by unknown gene and ECTW10246_RS06575.
- Acetyl-CoA + L-serine -> O-Acetyl-L-serine + CoA in the cytosol. Serine acetyltransferase (EC 2.3.1.30), encoded by 1005517.3.2992_1.peg or 1005517.3.4971_1.peg or 1005517.3.874_4.peg.
- 2-keto-4-methylthiobutyrate + L-glutamate -> 2-Oxoglutarate + L-methionine in the cytosol. 2-keto-4-methylthiobutyrate transamination (EC 2.6.1.5, 2.6.1.57), encoded by ECTW10246_RS14535.
- L-serine -> Ammonium + Pyruvate in the cytosol. L-Serine Ammonia-Lyase Ec:4.3.1.17, encoded by (ECTW10246_RS04750 or ECTW10246_RS11895 or ECTW10246_RS06385) and (ECTW10246_RS06385 or ECTW10246_RS11895 or ECTW10246_RS04750).